AGORA2 Escherichia coli TW06591: Pyrimidine synthesis
Organism: Escherichia coli TW06591
23 reactions and 17 genes.

1. Carbamoyl-Phosphate Synthase (Glutamine-Hydrolysing) (CBPS), EC 6.3.5.5
   2 ATP + L-glutamine + H2O + Bicarbonate → 2 ADP + Carbamoyl phosphate + L-glutamate + 2 H+ + phosphate  (cytosol)
   Genes: 1005515.3.5202_4.peg or 1005515.3.5203_1.peg

2. aspartate carbamoyltransferase (ASPCT), EC 2.1.3.2
   L-aspartate + Carbamoyl phosphate → N-Carbamoyl-L-aspartate + H+ + phosphate  (cytosol)
   Genes: 1005515.3.5033_5.peg

3. Dihydroorotase (DHORTS), EC 3.5.2.3
   (S)-dihydroorotate + H2O ⇌ N-Carbamoyl-L-aspartate + H+  (cytosol)
   Genes: 1005515.3.1152_6.peg

4. CTP Synthase (Glutamine) (CTPS2), EC 6.3.4.2
   ATP + L-glutamine + H2O + UTP → ADP + CTP + L-glutamate + 2 H+ + phosphate  (cytosol)
   Genes: 1005515.3.3433_19.peg

5. dihydoorotic acid dehydrogenase (quinone8) (DHORD2), EC 1.3.5.2
   (S)-dihydroorotate + Ubiquinone-8 → Orotate + Ubiquinol-8  (cytosol)
   Genes: 1005515.3.947_12.peg

6. Orotidine-5-phosphate pyrophosphate phosphoribosyltransferase (OROTPT), EC 2.4.2.10
   Orotate + 5-Phospho-alpha-D-ribose 1-diphosphate → Orotidine 5-phosphate + Diphosphate  (cytosol)
   Genes: 1005515.3.4359_13.peg

7. Orotidine-5-Phosphate Decarboxylase (OMPDC), EC 4.1.1.23
   H+ + Orotidine 5-phosphate → CO2 + UMP  (cytosol)
   Genes: 1005515.3.1478_14.peg

8. dihydroorotic acid (menaquinone-8) (DHORD5), EC 1.3.5.2
   (S)-dihydroorotate + Menaquinone 8 → Menaquinol 8 + Orotate  (cytosol)
   Genes: 1005515.3.947_12.peg

9. Uridine Kinase (ATP:Uridine) (URIK1), EC 2.7.1.213, 2.7.1.48
   ATP + Uridine → ADP + H+ + UMP  (cytosol)
   Genes: ECTW06591_RS13205

10. cytidine kinase (dCTP:Cytidine) (URIK10), EC 2.7.1.48
   Cytidine + dCTP → CMP + dCDP + H+  (cytosol)
   Genes: ECTW06591_RS13205

11. cytidine kinase (dUTP:Cytidine) (URIK11), EC 2.7.1.48
   Cytidine + dUTP → CMP + dUDP + H+  (cytosol)
   Genes: ECTW06591_RS13205

12. cytidine kinase (dATP:Cytidine) (URIK12), EC 2.7.1.48
   Cytidine + dATP → CMP + dADP + H+  (cytosol)
   Genes: ECTW06591_RS13205

13. cytidine kinase (dGTP:Cytidine) (URIK13), EC 2.7.1.48
   Cytidine + dGTP → CMP + dGDP + H+  (cytosol)
   Genes: ECTW06591_RS13205

14. cytidine kinase (dTTP:Cytidine) (URIK14), EC 2.7.1.48
   Cytidine + dTTP → CMP + dTDP + H+  (cytosol)
   Genes: ECTW06591_RS13205

15. uridine kinase (GTP:Uridine) (URIK2), EC 2.7.1.48
   GTP + Uridine → GDP + H+ + UMP  (cytosol)
   Genes: ECTW06591_RS13205

16. uridine kinase (ITP:Uridine) (URIK3), EC 2.7.1.48
   ITP(3-) + Uridine → H+ + IDP(3-) + UMP  (cytosol)
   Genes: ECTW06591_RS13205

17. uridine kinase (UTP:Uridine) (URIK4), EC 2.7.1.48
   Uridine + UTP → H+ + UDP + UMP  (cytosol)
   Genes: ECTW06591_RS13205

18. uridine kinase (dCTP:Uridine) (URIK5), EC 2.7.1.48
   dCTP + Uridine → dCDP + H+ + UMP  (cytosol)
   Genes: ECTW06591_RS13205

19. uridine kinase (dUTP:Uridine) (URIK6), EC 2.7.1.48
   dUTP + Uridine → dUDP + H+ + UMP  (cytosol)
   Genes: ECTW06591_RS13205

20. uridine kinase (dATP:Uridine) (URIK7), EC 2.7.1.48
   dATP + Uridine → dADP + H+ + UMP  (cytosol)
   Genes: ECTW06591_RS13205

21. uridine kinase (dGTP:Uridine) (URIK8), EC 2.7.1.48
   dGTP + Uridine → dGDP + H+ + UMP  (cytosol)
   Genes: ECTW06591_RS13205

22. uridine kinase (dTTP:Uridine) (URIK9), EC 2.7.1.48
   dTTP + Uridine → dTDP + H+ + UMP  (cytosol)
   Genes: ECTW06591_RS13205

23. yUMP synthetase (YUMPS), EC 4.2.1.70
   alpha-D-Ribose 5-phosphate + uracil ⇌ H2O + Pseudouridine 5-phosphate  (cytosol)
   Genes: (ECTW06591_RS07570 and ECTW06591_RS11930) or (ECTW06591_RS19790 and ECTW06591_RS22225 and ECTW06591_RS10455 and ECTW06591_RS18545 and ECTW06591_RS12555 and ECTW06591_RS01050)